O-glycan degradation in Escherichia coli DEC6A
Subsystem of AGORA2 Escherichia coli DEC6A, a genome-scale metabolic model of Escherichia coli DEC6A, version 2.01. It holds 5 reactions and 2 genes.

- CMP-N-acetyl-beta-neuraminate(2-) + ganglioside GM1 ⇌ CMP + GD1b + H+ in the cytosol. GD1b synthase, encoded by ECDEC6A_RS21845.
- N-Acetyl-D-galactosaminyl-1,4-beta-N-acetylneuraminyl-2,3-alpha-D- galactosyl-1,4-beta-D-glucosylceramide + CMP-N-acetyl-beta-neuraminate(2-) ⇌ CMP + GD2 + H+ in the cytosol. GD2 synthase, encoded by ECDEC6A_RS21845.
- CMP-N-acetyl-beta-neuraminate(2-) + GT1a ⇌ CMP + GQ1 + H+ in the cytosol. GQ1 synthase, encoded by ECDEC6A_RS21845.
- CMP-N-acetyl-beta-neuraminate(2-) + N-acetylneuraminosyl-D-galactosyl-N-acetyl-D-galactosaminyl-(N-acetylneuraminosyl)-D-galactosyl-D-glucosylceramide dianion ⇌ CMP + GT1b + H+ in the cytosol. GT1b synthase, encoded by ECDEC6A_RS21845.
- GT1b + H2O → N-acetylneuraminate + GD1b in the cytosol. Sialidase, Cytosol (Neu2), encoded by WP_000871482.1.

Genes: ECDEC6A_RS21845, WP_000871482.1